bin.3.orig (franciscozorrilla/metaGEM): Alanine and Aspartate Metabolism
Organism: an organism or community that the file does not name
4 reactions and 3 genes.
The model file names no subsystems; reactions are grouped by the subsystem or pathway that their identifiers have in BiGG, VMH, KEGG or MetaCyc, so a group may be only a fragment of its pathway.

1. Alanine racemase (ALAR), EC 5.1.1.1
   L-Alanine ⇌ D-Alanine  (cytosol)
   Genes: NODE_1241_length_2980_cov_3_248889

2. L-alanine transaminase (ALATA_L), EC 2.6.1.2
   2-Oxoglutarate + L-Alanine ⇌ L-Glutamate + Pyruvate  (cytosol)
   Genes: NODE_1535_length_2622_cov_3_686015

3. Aspartate transaminase (ASPTA), EC 2.6.1.1
   2-Oxoglutarate + L-Aspartate ⇌ L-Glutamate + Oxaloacetate  (cytosol)
   Genes: NODE_1535_length_2622_cov_3_686015

4. L-asparaginase (ASNN), EC 3.5.1.38
   L-Asparagine + H2O → L-Aspartate + Ammonium  (cytosol)
   Genes: NODE_133_length_11284_cov_3_013714

Genes: NODE_1241_length_2980_cov_3_248889, NODE_1535_length_2622_cov_3_686015, NODE_133_length_11284_cov_3_013714